EMBL GEMs Chlorobium phaeobacteroides DSM 266: genome-scale metabolic model of Chlorobium phaeobacteroides DSM 266
Built automatically with CarveMe from the RefSeq genome (Machado et al. 2018, PMID 30192979).

The model has 1361 reactions, 1041 metabolites and 566 genes. Metabolites by compartment: cytosol 744, periplasm 159, extracellular space 138.
The model file names no subsystems; reactions are grouped by the subsystem or pathway that their identifiers have in BiGG, VMH, KEGG or MetaCyc, so a group may be only a fragment of its pathway.

Subsystems (reactions, genes):
- Exchange and demand reactions: 138, 0
- Cell Envelope Biosynthesis: 119, 38
- Cofactor and Prosthetic Group Biosynthesis: 114, 92
- Glycerophospholipid metabolism: 97, 13
- Transport, Inner Membrane: 84, 26
- Nucleotide Salvage Pathway: 75, 33
- Transport, Outer Membrane Porin: 59, 2
- Lipopolysaccharide Biosynthesis / Recycling: 49, 24
- Transport: 44, 35
- Alternate Carbon Metabolism: 37, 38
- Inorganic Ion Transport and Metabolism: 34, 20
- Murein Recycling: 31, 13
- Arginine and proline metabolism: 28, 22
- Transport, Outer Membrane: 26, 5
- Tyrosine, Tryptophan, and Phenylalanine Metabolism: 23, 20
- Purine and Pyrimidine Biosynthesis: 22, 23
- Methionine Metabolism: 19, 11
- Glycolysis / Gluconeogenesis: 18, 21
- Transport, extracellular: 17, 8
- Valine, leucine, and isoleucine metabolism: 14, 10
- Folate Metabolism: 14, 10
- Reactions with no subsystem: 13, 12
- Membrane Lipid Metabolism: 12, 14
- Threonine and Lysine Metabolism: 12, 12
- Oxidative Phosphorylation: 12, 11
- Citric Acid Cycle: 11, 11
- Pentose phosphate pathway: 11, 11
- Amino Acid Metabolism: 10, 6
- Histidine metabolism: 10, 10
- Energy Metabolism: 10, 12
- Pyruvate metabolism: 9, 6
- Cysteine Metabolism: 9, 15
- Membrane Metabolism: 9, 0
- Murein Biosynthesis: 9, 4
- Amino acids and related molecules: 8, 4
- Nitrogen metabolism: 7, 5
- Glycine and Serine Metabolism: 7, 6
- 4 hydroxyphenylacetate catabolism: 6, 2
- Lysine metabolism: 6, 3
- Anaplerotic Reactions: 6, 6
- Alanine and Aspartate Metabolism: 5, 6
- Vitamins and Cofactor Biosynthesis: 5, 3
- NAD Metabolism: 5, 2
- TCA cycle: 4, 5
- Sulfur metabolism: 4, 2
- Aromatic Compound degradation: 4, 1
- Aromatic Compounds Degradation, B Ketoadipate pathway: 4, 2
- Central Metabolism: 4, 9
- Glutamate metabolism: 4, 5
- Methylglyoxal Metabolism: 4, 4
- Riboflavin metabolism: 3, 3
- Nucleotides and nucleic acids: 3, 4
- Lysine biosynthesis: 3, 2
- Carbohydrates and related molecules: 3, 0
- Nucleotide Metabolism: 3, 4
- Membrane bioenergetics: 3, 5
- Fatty acid activation: 3, 2
- Fatty Acid Metabolism: 3, 0
- PHAs Metabolism: 2, 1
- Tyrosine metabolism: 2, 1
- Glycerolipid metabolism: 2, 2
- Tryptophan metabolism: 2, 3
- Pyrimidine metabolism: 2, 2
- Polyprenyl Metabolism: 2, 1
- Fructose and mannose metabolism: 2, 2
- Phosphate and sulfur: 2, 0
- Glyoxylate and dicarboxylate metabolism: 2, 2
- Nitrite metabolism: 2, 2
- Biomass and maintenance functions: 2, 3
- Respiration: 2, 2
- Glycine, serine, alanine, and threonine metabolism: 2, 1
- Ubiquinone and other terpenoid-quinone biosynthesis: 1, 1
- Aminosugars metabolism: 1, 0
- Propanoate metabolism: 1, 1
- Pyruvate Met: 1, 1
- Coenzymes and prosthetic groups: 1, 1
- IMP Biosynthesis: 1, 1
- Stickland Reaction: 1, 0
- 1 2 Propanediol Catabolism: 1, 1
- Wood Ljungadhl Pathway: 1, 1
- Folate biosynthesis: 1, 2
- Fatty Acid Degradation: 1, 1
- Fatty acid synthesis: 1, 0
- Respiratory chain: 1, 2
- Glycine, serine and threonine metabolism: 1, 2
- One carbon pool by folate: 1, 1
- Putative Transporters: 1, 0
- Calvin cycle/Pentose phosphate pathway: 1, 0
- Butanoate metabolism: 1, 0
- Terpenoid backbone biosynthesis: 1, 1
- Photosynthesis: 1, 1
- Inositol phosphate metabolism: 1, 0
- Starch and sucrose metabolism: 1, 1
- Other: 1, 0
- Nitrate Reduction Pathway: 1, 0
- Redox Metabolism: 1, 1
- Alanine, aspartate and glutamate metabolism: 1, 1
- Sulfur Cysteine and methionine metabolism: 1, 0
- Lipopolysaccharide biosynthesis: 1, 1
- Cofactor and Prosthetic Group Metabolism: 1, 3

Biomass reaction Biomass reaction: 0.000215957 10-Formyltetrahydrofolate + 0.497466 L-Alanine + 0.000215957 S-Adenosyl-L-methionine + 0.286451 L-Arginine + 0.233442 L-Asparagine + 0.233442 L-Aspartate + 52.4155 ATP + 0.00504062 Calcium + 0.00504062 Chloride + 0.000557809 Coenzyme A + 9.68419e-05 Co2+ + 0.129292 CTP + 0.000686609 Cu2+ + 0.0886878 L-Cysteine + 0.0253397 DATP + 0.0261638 DCTP + 0.0261638 DGTP + 0.0253397 DTTP + 0.000215957 Flavin adenine dinucleotide oxidized + 0.00650293 Fe2+ + 0.00756142 Fe3+ + 0.254849 L-Glutamine + 0.254849 L-Glutamate + 0.59329 Glycine + 0.208303 GTP + 47.0666 H2O + 0.0917461 L-Histidine + 0.281354 L-Isoleucine + 0.189029 Potassium + 0.436303 L-Leucine + 0.332324 L-Lysine + 0.148832 L-Methionine + 0.00840103 Magnesium + 0.000215957 5,10-Methylenetetrahydrofolate + 0.000669178 Mn2+ + 9.68419e-05 Menaquinol 8 + 0.00177318 Nicotinamide adenine dinucleotide + 0.000432883 Nicotinamide adenine dinucleotide phosphate + 0.179414 L-Phenylalanine + 0.214074 L-Proline + 0.000215957 Pyridoxal 5'-phosphate + 0.000215957 Riboflavin + 0.208977 L-Serine + 0.004201 Sulfate + 0.000215957 5,6,7,8-Tetrahydrofolate + 0.000215957 Thiamine diphosphate + 0.245675 L-Threonine + 0.0550478 L-Tryptophan + 0.133541 L-Tyrosine + 0.0968419 Undecaprenyl-diphospho-N-acetylmuramoyl-(N-acetylglucosamine)-L-ala-D-glu-meso-2,6-diaminopimeloyl-D-ala-D-ala + 0.139553 UTP + 0.409798 L-Valine + 0.000330231 Zinc => 52.2462 ADP + 52.2462 H+ + 52.242 Phosphate + 0.749462 Diphosphate